One subsystem of 333849.47 (emmamglass/PATHGENN), a genome-scale metabolic model of Enterococcus faecium DO: 4 reactions and 6 genes.
The model file names no subsystems; reactions are grouped by the subsystem or pathway that their identifiers have in BiGG, VMH, KEGG or MetaCyc, so a group may be only a fragment of its pathway.
Gene identifiers with a prefix, such as pam:PANA_1376, appear to be sequence matches in KEGG and can belong to other species.

1. alkanesulfonate, reduced-FMN:oxygen oxidoreductase, EC 1.14.14.5
   Alkanesulfonate + FMNH2 + O2 <=> FMN + Sulfite + RCHO + H2O  (cytosol)
   Genes: pam:PANA_1376

2. thiosulfate:cyanide sulfurtranserase, EC 2.8.1.1
   HCN + H2S2O3 <=> Thiocyanate + H+ + Sulfite  (cytosol)
   Genes: mpsy:CEK71_06435

3. 3'-Phospho-5'-Adenylyl Sulfate 3'-Phosphohydrolase, EC 3.1.3.7
   H2O + 3-phosphoadenylylsulfate => Phosphate + APS  (cytosol)
   Genes: dps:DP2611 or ssg:Selsp_1150 or efc:EFAU004_02240

4. thiosulfate:6-decylubiquinone oxidoreductase, EC 1.8.5.2
   Decylubiquinone + 2 H2S2O3 <=> Decylubiquinol + Tetrathionate  (cytosol)
   Genes: sti:Sthe_0097

Genes: pam:PANA_1376, mpsy:CEK71_06435, dps:DP2611, ssg:Selsp_1150, efc:EFAU004_02240, sti:Sthe_0097

Subsystem: Sulfur metabolism